Pathway: 2-Oxocarboxylic acid metabolism - Edwardsiella sp. LADL05-105
KEGG pathway edl01210
Organism: Edwardsiella sp. LADL05-105 (Prokaryotes > Bacteria > Enterobacteria > Edwardsiella)
Projected from a reference pathway through KEGG orthologs, so not all of it need apply to this organism.
Class: Pathway map

2-Oxocarboxylic acids, also called 2-oxo acids and alpha-keto acids, are the most elementary set of metabolites that includes pyruvate (2-oxopropanoate), 2-oxobutanoate, oxaloacetate (2-oxosuccinate) and 2-oxoglutarate. This diagram illustrates the architecture of chain extension and modification reaction modules for 2-oxocarboxylic acids. The chain extension module RM001 is a tricarboxylic pathway where acetyl-CoA derived carbon is used to extend the chain length by one. The chain modification modules RM002 (including RM032) and RM033, together with a reductive amination step (RC00006 or RC00036), generate basic and branched-chain amino acids, respectively. The modification module RM030 is used in the biosynthesis of glucosinolates, a class of plant secondary metabolites, for conversion to oxime followed by addition of thio-glucose moiety. Furthermore, the chain extension from 2-oxoadipate to 2-oxosuberate is followed by coenzyme B biosynthesis in methonogenic archaea.

Valine/isoleucine biosynthesis, pyruvate => valine / 2-oxobutanoate => isoleucine (module M00019, complete in this genome)
1. Pyruvate => (S)-2-Acetolactate. (S)-2-Acetolactate + CO2 <=> 2 Pyruvate (R00226, EC 2.2.1.6). Catalysed by acetolactate synthase I/II/III large subunit: ilvG (AAZ33_00310), ilvI (AAZ33_02960); acetolactate synthase I/III small subunit: ilvN (AAZ33_02965); acetolactate synthase II small subunit: ilvM (AAZ33_00315).
2. (S)-2-Acetolactate <=> 3-Hydroxy-3-methyl-2-oxobutanoic acid (R05071, EC 1.1.1.86). Catalysed by ketol-acid reductoisomerase: ilvC (AAZ33_00340).
3. 3-Hydroxy-3-methyl-2-oxobutanoic acid => (R)-2,3-Dihydroxy-3-methylbutanoate. (R)-2,3-Dihydroxy-3-methylbutanoate + NADP+ <=> 3-Hydroxy-3-methyl-2-oxobutanoic acid + NADPH + H+ (R04440, EC 1.1.1.86). Catalysed by ketol-acid reductoisomerase: ilvC.
Alternative to steps 2-3: (S)-2-Acetolactate => (R)-2,3-Dihydroxy-3-methylbutanoate. (R)-2,3-Dihydroxy-3-methylbutanoate + NADP+ <=> (S)-2-Acetolactate + NADPH + H+ (R04439, EC 1.1.1.86). Catalysed by ketol-acid reductoisomerase: ilvC.
4. (R)-2,3-Dihydroxy-3-methylbutanoate => 3-Methyl-2-oxobutanoic acid. (R)-2,3-Dihydroxy-3-methylbutanoate <=> 3-Methyl-2-oxobutanoic acid + H2O (R04441, EC 4.2.1.9). Catalysed by dihydroxy-acid dehydratase: ilvD (AAZ33_00325).
5. 3-Methyl-2-oxobutanoic acid <=> L-Valine. L-Valine + 2-Oxoglutarate <=> 3-Methyl-2-oxobutanoic acid + L-Glutamate (R01214, EC 2.6.1.42). Catalysed by branched-chain amino acid aminotransferase: AAZ33_00320.
6. New starting compound: 2-Oxobutanoate => (S)-2-Aceto-2-hydroxybutanoate. Pyruvate + 2-Oxobutanoate <=> (S)-2-Aceto-2-hydroxybutanoate + CO2 (R08648, EC 2.2.1.6). Catalysed by acetolactate synthase I/II/III large subunit: ilvG, ilvI; acetolactate synthase I/III small subunit: ilvN; acetolactate synthase II small subunit: ilvM.
7. (S)-2-Aceto-2-hydroxybutanoate <=> (R)-3-Hydroxy-3-methyl-2-oxopentanoate (R05069, EC 1.1.1.86). Catalysed by ketol-acid reductoisomerase: ilvC.
8. (R)-3-Hydroxy-3-methyl-2-oxopentanoate => (R)-2,3-Dihydroxy-3-methylpentanoate. (R)-2,3-Dihydroxy-3-methylpentanoate + NADP+ <=> (R)-3-Hydroxy-3-methyl-2-oxopentanoate + NADPH + H+ (R05068, EC 1.1.1.86). Catalysed by ketol-acid reductoisomerase: ilvC.
9. (R)-2,3-Dihydroxy-3-methylpentanoate => (S)-3-Methyl-2-oxopentanoic acid. (R)-2,3-Dihydroxy-3-methylpentanoate <=> (S)-3-Methyl-2-oxopentanoic acid + H2O (R05070, EC 4.2.1.9). Catalysed by dihydroxy-acid dehydratase: ilvD.
10. (S)-3-Methyl-2-oxopentanoic acid <=> L-Isoleucine. L-Isoleucine + 2-Oxoglutarate <=> (S)-3-Methyl-2-oxopentanoic acid + L-Glutamate (R02199, EC 2.6.1.42). Catalysed by branched-chain amino acid aminotransferase: AAZ33_00320.

Citrate cycle, first carbon oxidation, oxaloacetate => 2-oxoglutarate (module M00010, complete in this genome)
1. Oxaloacetate + Acetyl-CoA => Citrate. Citrate + CoA <=> Acetyl-CoA + H2O + Oxaloacetate (R00351, EC 2.3.3.1). Catalysed by citrate synthase: AAZ33_13690.
2. Citrate => Isocitrate. Citrate <=> cis-Aconitate + H2O (R01325, EC 4.2.1.3). Catalysed by aconitate hydratase 2 / 2-methylisocitrate dehydratase: acnB (AAZ33_03150). Then: Isocitrate <=> cis-Aconitate + H2O (R01900, EC 4.2.1.3). Catalysed by aconitate hydratase 2 / 2-methylisocitrate dehydratase: acnB. Alternatively: Citrate <=> Isocitrate (R01324, EC 4.2.1.3). Catalysed by aconitate hydratase 2 / 2-methylisocitrate dehydratase: acnB.
3. Isocitrate => 2-Oxoglutarate. Isocitrate + NADP+ <=> Oxalosuccinate + NADPH + H+ (R01899, EC 1.1.1.42). Catalysed by isocitrate dehydrogenase: icd (AAZ33_10895). Then: Oxalosuccinate <=> 2-Oxoglutarate + CO2 (R00268, EC 1.1.1.42). Catalysed by isocitrate dehydrogenase: icd. Alternatively: Isocitrate + NADP+ <=> 2-Oxoglutarate + CO2 + NADPH + H+ (R00267, EC 1.1.1.42). Catalysed by isocitrate dehydrogenase: icd.

Ornithine biosynthesis, glutamate => ornithine (module M00028, complete in this genome)
1. L-Glutamate => N-Acetyl-L-glutamate. Acetyl-CoA + L-Glutamate <=> CoA + N-Acetyl-L-glutamate (R00259, EC 2.3.1.1). Catalysed by amino-acid N-acetyltransferase: argA (AAZ33_03370).
2. N-Acetyl-L-glutamate => N-Acetyl-L-glutamate 5-phosphate. ATP + N-Acetyl-L-glutamate <=> ADP + N-Acetyl-L-glutamate 5-phosphate (R02649, EC 2.7.2.8). Catalysed by acetylglutamate kinase: argB (AAZ33_18055).
3. N-Acetyl-L-glutamate 5-phosphate => N-Acetyl-L-glutamate 5-semialdehyde. N-Acetyl-L-glutamate 5-semialdehyde + Orthophosphate + NADP+ <=> N-Acetyl-L-glutamate 5-phosphate + NADPH + H+ (R03443, EC 1.2.1.38). Catalysed by N-acetyl-gamma-glutamyl-phosphate reductase: argC (AAZ33_18060).
4. N-Acetyl-L-glutamate 5-semialdehyde => N-Acetylornithine. N-Acetylornithine + 2-Oxoglutarate <=> N-Acetyl-L-glutamate 5-semialdehyde + L-Glutamate (R02283, EC 2.6.1.11). Catalysed by acetylornithine/N-succinyldiaminopimelate aminotransferase: AAZ33_16970.
5. N-Acetylornithine => L-Ornithine. N-Acetylornithine + H2O <=> Acetate + L-Ornithine (R00669, EC 3.5.1.16). Catalysed by acetylornithine deacetylase: argE (AAZ33_18065).

Leucine biosynthesis, 2-oxoisovalerate => 2-oxoisocaproate (module M00432, complete in this genome)
1. 3-Methyl-2-oxobutanoic acid + Acetyl-CoA => alpha-Isopropylmalate. alpha-Isopropylmalate + CoA <=> Acetyl-CoA + 3-Methyl-2-oxobutanoic acid + H2O (R01213, EC 2.3.3.13). Catalysed by 2-isopropylmalate synthase: leuA (AAZ33_02945).
2. alpha-Isopropylmalate => (2R,3S)-3-Isopropylmalate. alpha-Isopropylmalate <=> 2-Isopropylmaleate + H2O (R03968, EC 4.2.1.33). Catalysed by 3-isopropylmalate/(R)-2-methylmalate dehydratase large subunit: leuC (AAZ33_02935), AAZ33_10085; 3-isopropylmalate/(R)-2-methylmalate dehydratase small subunit: leuD (AAZ33_02930), AAZ33_10090. Then: (2R,3S)-3-Isopropylmalate <=> 2-Isopropylmaleate + H2O (R04001, EC 4.2.1.33). Catalysed by 3-isopropylmalate/(R)-2-methylmalate dehydratase large subunit: leuC, AAZ33_10085; 3-isopropylmalate/(R)-2-methylmalate dehydratase small subunit: leuD, AAZ33_10090.
3. (2R,3S)-3-Isopropylmalate => 4-Methyl-2-oxopentanoate. (2R,3S)-3-Isopropylmalate + NAD+ <=> (2S)-2-Isopropyl-3-oxosuccinate + NADH + H+ (R04426, EC 1.1.1.85). Catalysed by 3-isopropylmalate dehydrogenase: leuB (AAZ33_02940). Then: 4-Methyl-2-oxopentanoate + CO2 <=> (2S)-2-Isopropyl-3-oxosuccinate (R01652). Non-enzymatic.

Pyruvate oxidation, pyruvate => acetyl-CoA (module M00307, complete in this genome)
1. Pyruvate + Thiamin diphosphate => 2-(alpha-Hydroxyethyl)thiamine diphosphate. Pyruvate + Thiamin diphosphate <=> 2-(alpha-Hydroxyethyl)thiamine diphosphate + CO2 (R00014, EC 1.2.4.1, 2.2.1.6). Catalysed by pyruvate dehydrogenase E1 component: aceE (AAZ33_03130); acetolactate synthase I/II/III large subunit: ilvG, ilvI; acetolactate synthase I/III small subunit: ilvN; acetolactate synthase II small subunit: ilvM.
2. 2-(alpha-Hydroxyethyl)thiamine diphosphate + Enzyme N6-(lipoyl)lysine <=> [Dihydrolipoyllysine-residue acetyltransferase] S-acetyldihydrolipoyllysine + Thiamin diphosphate (R03270, EC 1.2.4.1). Catalysed by pyruvate dehydrogenase E1 component: aceE.
3. [Dihydrolipoyllysine-residue acetyltransferase] S-acetyldihydrolipoyllysine => Acetyl-CoA + Enzyme N6-(dihydrolipoyl)lysine. Acetyl-CoA + Enzyme N6-(dihydrolipoyl)lysine <=> CoA + [Dihydrolipoyllysine-residue acetyltransferase] S-acetyldihydrolipoyllysine (R02569, EC 2.3.1.12). Catalysed by pyruvate dehydrogenase E2 component (dihydrolipoyllysine-residue acetyltransferase): aceF (AAZ33_03135).
Alternative to steps 1-3: Pyruvate => Acetyl-CoA. Pyruvate + CoA + NAD+ <=> Acetyl-CoA + CO2 + NADH + H+ (R00209, EC 1.2.1.104). Catalysed by pyruvate dehydrogenase E1 component: aceE; dihydrolipoyl dehydrogenase: lpdA (AAZ33_03140), AAZ33_18040; pyruvate dehydrogenase E2 component (dihydrolipoyllysine-residue acetyltransferase): aceF. Alternatively: 2 Reduced ferredoxin + Acetyl-CoA + CO2 + 2 H+ <=> 2 Oxidized ferredoxin + Pyruvate + CoA (R01196, EC 1.2.7.1). Catalysed by pyruvate-ferredoxin/flavodoxin oxidoreductase: nifJ (AAZ33_09115), nifJ (AAZ33_13220). Alternatively: Pyruvate + CoA + Oxidized flavodoxin <=> Acetyl-CoA + CO2 + Reduced flavodoxin (R10866, EC 1.2.8.1). Catalysed by pyruvate-ferredoxin/flavodoxin oxidoreductase: nifJ.
4. Enzyme N6-(dihydrolipoyl)lysine => Enzyme N6-(lipoyl)lysine. Enzyme N6-(dihydrolipoyl)lysine + NAD+ <=> Enzyme N6-(lipoyl)lysine + NADH + H+ (R07618, EC 1.8.1.4). Catalysed by dihydrolipoyl dehydrogenase: lpdA, AAZ33_18040.

Isoleucine biosynthesis, pyruvate => 2-oxobutanoate (module M00535, partly present)
1. Pyruvate => (R)-2-Methylmalate. Reaction R07399. No gene is listed for this step.
2. (R)-2-Methylmalate => 2-Methylmaleate. (R)-2-Methylmalate <=> 2-Methylmaleate + H2O (R03896, EC 4.2.1.35). Catalysed by 3-isopropylmalate/(R)-2-methylmalate dehydratase large subunit: leuC, AAZ33_10085; 3-isopropylmalate/(R)-2-methylmalate dehydratase small subunit: leuD, AAZ33_10090.
3. 2-Methylmaleate => D-erythro-3-Methylmalate. 2-Methylmaleate + H2O <=> D-erythro-3-Methylmalate (R03898, EC 4.2.1.35). Catalysed by 3-isopropylmalate/(R)-2-methylmalate dehydratase large subunit: leuC, AAZ33_10085; 3-isopropylmalate/(R)-2-methylmalate dehydratase small subunit: leuD, AAZ33_10090.
4. D-erythro-3-Methylmalate => 2-Oxobutanoate. 2-Oxobutanoate + CO2 + NADH + H+ <=> D-erythro-3-Methylmalate + NAD+ (R00994, EC 1.1.1.85). Catalysed by 3-isopropylmalate dehydrogenase: leuB.

Further reactions
L-Aspartate => 4-Phospho-L-aspartate. ATP + L-Aspartate <=> ADP + 4-Phospho-L-aspartate (R00480, EC 2.7.2.4). Catalysed by aspartate kinase: lysC (AAZ33_00945).
4-Phospho-L-aspartate => L-Aspartate 4-semialdehyde. L-Aspartate 4-semialdehyde + Orthophosphate + NADP+ <=> 4-Phospho-L-aspartate + NADPH + H+ (R02291, EC 1.2.1.11). Catalysed by aspartate-semialdehyde dehydrogenase: asd (AAZ33_17440).
2-Oxoglutarate <=> L-Glutamate. L-Alanine + 2-Oxoglutarate <=> Pyruvate + L-Glutamate (R00258, EC 2.6.1.2). Catalysed by alanine-synthesizing transaminase: AAZ33_12465.
Links 2-Oxoglutarate + L-Phenylalanine and L-Glutamate + Phenylpyruvate. L-Phenylalanine + 2-Oxoglutarate <=> Phenylpyruvate + L-Glutamate (R00694, EC 2.6.1.1). Catalysed by aspartate aminotransferase: AAZ33_06390.
Links 2-Oxoglutarate + L-Tyrosine and L-Glutamate + 3-(4-Hydroxyphenyl)pyruvate. L-Tyrosine + 2-Oxoglutarate <=> 3-(4-Hydroxyphenyl)pyruvate + L-Glutamate (R00734, EC 2.6.1.1). Catalysed by aspartate aminotransferase: AAZ33_06390.
2-Oxoglutarate => Succinyl-CoA. 2-Oxoglutarate + CoA + NAD+ <=> Succinyl-CoA + CO2 + NADH + H+ (R08549, EC 1.2.1.105). Catalysed by 2-oxoglutarate dehydrogenase E1 component: sucA (AAZ33_13665); dihydrolipoyl dehydrogenase: lpdA, AAZ33_18040; 2-oxoglutarate dehydrogenase E2 component (dihydrolipoamide succinyltransferase): odhB (AAZ33_13660).
2-Oxoadipate => Glutaryl-CoA. 2-Oxoadipate + CoA + NAD+ <=> Glutaryl-CoA + CO2 + NADH + H+ (R01933, EC 1.2.1.-). Catalysed by dihydrolipoyl dehydrogenase: lpdA, AAZ33_18040; 2-oxoglutarate dehydrogenase E2 component (dihydrolipoamide succinyltransferase): odhB.
3-Methyl-2-oxobutanoic acid => 2-Methylpropanoyl-CoA. 3-Methyl-2-oxobutanoic acid + CoA + NAD+ <=> 2-Methylpropanoyl-CoA + CO2 + NADH + H+ (R01210, EC 1.2.1.25). Catalysed by dihydrolipoyl dehydrogenase: lpdA, AAZ33_18040.
2-Oxobutanoate <=> (S)-2-Aminobutanoate. (S)-2-Aminobutanoate + 2-Oxoglutarate <=> 2-Oxobutanoate + L-Glutamate (R10991, EC 2.6.1.42). Catalysed by branched-chain amino acid aminotransferase: AAZ33_00320.
(S)-3-Methyl-2-oxopentanoic acid => (S)-2-Methylbutanoyl-CoA. (S)-3-Methyl-2-oxopentanoic acid + CoA + NAD+ <=> (S)-2-Methylbutanoyl-CoA + CO2 + NADH + H+ (R03171, EC 1.2.1.25). Catalysed by dihydrolipoyl dehydrogenase: lpdA, AAZ33_18040.
Oxaloacetate <=> L-Aspartate. L-Aspartate + 2-Oxoglutarate <=> Oxaloacetate + L-Glutamate (R00355, EC 2.6.1.1). Catalysed by aspartate aminotransferase: AAZ33_06390.
alpha-Isopropylmalate => (2R,3S)-3-Isopropylmalate. (2R,3S)-3-Isopropylmalate <=> alpha-Isopropylmalate (R10170, EC 4.2.1.33). Catalysed by 3-isopropylmalate/(R)-2-methylmalate dehydratase large subunit: leuC, AAZ33_10085; 3-isopropylmalate/(R)-2-methylmalate dehydratase small subunit: leuD, AAZ33_10090.
(2R,3S)-3-Isopropylmalate => 4-Methyl-2-oxopentanoate. (2R,3S)-3-Isopropylmalate + NAD+ <=> 4-Methyl-2-oxopentanoate + CO2 + NADH + H+ (R10052, EC 1.1.1.85). Catalysed by 3-isopropylmalate dehydrogenase: leuB.
4-Methyl-2-oxopentanoate <=> L-Leucine. L-Leucine + 2-Oxoglutarate <=> 4-Methyl-2-oxopentanoate + L-Glutamate (R01090, EC 2.6.1.42). Catalysed by branched-chain amino acid aminotransferase: AAZ33_00320.
4-Methyl-2-oxopentanoate => 3-Methylbutanoyl-CoA. 4-Methyl-2-oxopentanoate + CoA + NAD+ <=> 3-Methylbutanoyl-CoA + CO2 + NADH + H+ (R01651, EC 1.2.1.25). Catalysed by dihydrolipoyl dehydrogenase: lpdA, AAZ33_18040.
2-(2'-Methylthio)ethylmalic acid <=> 3-(2'-Methylthio)ethylmalic acid (R08620, EC 4.2.1.170). Catalysed by 3-isopropylmalate/(R)-2-methylmalate dehydratase large subunit: leuC, AAZ33_10085.
Links 2-Oxo-5-methylthiopentanoic acid and Homomethionine. 2-Oxo-5-methylthiopentanoic acid + L-Amino acid <=> Homomethionine + 2-Oxo acid (R08622, EC 2.6.1.-). Catalysed by branched-chain amino acid aminotransferase: AAZ33_00320.
2-(3'-Methylthio)propylmalic acid <=> 3-(3'-Methylthio)propylmalic acid (R08624, EC 4.2.1.170). Catalysed by 3-isopropylmalate/(R)-2-methylmalate dehydratase large subunit: leuC, AAZ33_10085.
Links 2-Oxo-6-methylthiohexanoic acid and Dihomomethionine. 2-Oxo-6-methylthiohexanoic acid + L-Amino acid <=> Dihomomethionine + 2-Oxo acid (R08626, EC 2.6.1.-). Catalysed by branched-chain amino acid aminotransferase: AAZ33_00320.
2-(4'-Methylthio)butylmalic acid <=> 3-(4'-Methylthio)butylmalic acid (R08628, EC 4.2.1.170). Catalysed by 3-isopropylmalate/(R)-2-methylmalate dehydratase large subunit: leuC, AAZ33_10085.
2-(5'-Methylthio)pentylmalic acid <=> 3-(5'-Methylthio)pentylmalic acid (R08634, EC 4.2.1.170). Catalysed by 3-isopropylmalate/(R)-2-methylmalate dehydratase large subunit: leuC, AAZ33_10085.
2-(6'-Methylthio)hexylmalic acid <=> 3-(6'-Methylthio)hexylmalic acid (R08641, EC 4.2.1.170). Catalysed by 3-isopropylmalate/(R)-2-methylmalate dehydratase large subunit: leuC, AAZ33_10085.
2-(7'-Methylthio)heptylmalic acid <=> 3-(7'-Methylthio)heptylmalic acid (R08645, EC 4.2.1.170). Catalysed by 3-isopropylmalate/(R)-2-methylmalate dehydratase large subunit: leuC, AAZ33_10085.

Modules complete in this genome
Valine/isoleucine biosynthesis, pyruvate => valine / 2-oxobutanoate => isoleucine (M00019)
Ornithine biosynthesis, glutamate => ornithine (M00028)
Citrate cycle, first carbon oxidation, oxaloacetate => 2-oxoglutarate (M00010)
Citrate cycle, second carbon oxidation, 2-oxoglutarate => oxaloacetate (M00011)
Leucine biosynthesis, 2-oxoisovalerate => 2-oxoisocaproate (M00432)
Pyruvate oxidation, pyruvate => acetyl-CoA (M00307)
